One subsystem of AGORA2 Peptoniphilus coxii DNF00729, a genome-scale metabolic model of Peptoniphilus coxii DNF00729, version 2.01: 13 reactions and 13 genes.
Reactions are grouped by the subsystem they have in other AGORA2 strains.

- L-aspartate + ATP → 4-Phospho-L-aspartate + ADP in the cytoplasm. aspartate kinase, irreversible, encoded by HMPREF1863_RS03140.
- L-Aspartate 4-semialdehyde + NADP+ + phosphate ⇌ 4-Phospho-L-aspartate + H+ + NADPH in the cytoplasm. aspartate-semialdehyde dehydrogenase (EC 1.2.1.11), encoded by HMPREF1863_RS01025.
- H+ + 3-hydroxypyruvate + NADH ⇌ D-glycerate + NAD+ in the cytoplasm. glycerate dehydrogenase (EC 1.1.1.29), encoded by HMPREF1863_RS07435.
- H+ + 3-hydroxypyruvate + NADPH ⇌ D-glycerate + NADP+ in the cytoplasm. Glycerate dehydrogenase (NADP) (EC 1.1.1.79, 1.1.1.81), encoded by HMPREF1863_RS07435.
- L-homoserine + NAD+ ⇌ L-Aspartate 4-semialdehyde + H+ + NADH in the cytoplasm. homoserine dehydrogenase (NADH) (EC 1.1.1.3), encoded by HMPREF1863_RS01020 or HMPREF1863_RS03475.
- L-homoserine + NADP+ ⇌ L-Aspartate 4-semialdehyde + H+ + NADPH in the cytoplasm. homoserine dehydrogenase (NADPH) (EC 1.1.1.3), encoded by HMPREF1863_RS03475 or HMPREF1863_RS01020.
- ATP + L-homoserine → ADP + H+ + O-phosphonato-L-homoserine(2-) in the cytoplasm. homoserine kinase (EC 2.7.1.39), encoded by HMPREF1863_RS03380.
- H2O + O-phosphonato-L-homoserine(2-) → phosphate + L-threonine in the cytoplasm. Threonine Synthase (EC 4.2.3.1), encoded by HMPREF1863_RS03385.
- L-threonine ⇌ Acetaldehyde + Glycine in the cytoplasm. Threonine Aldolase (EC 4.1.2.5), encoded by HMPREF1863_RS01800.
- L-serine + 5,6,7,8-Tetrahydrofolate ⇌ Glycine + H2O + 5,10-Methylenetetrahydrofolate in the cytoplasm. Glycine Hydroxymethyltransferase, Reversible (EC 2.1.2.1), encoded by HMPREF1863_RS07790.
- 3-Phospho-D-glycerate + NAD+ ⇌ 3-phosphonatooxypyruvate(3-) + H+ + NADH in the cytoplasm. 3-Phospho-D-glycerateNAD+ 2-oxidoreductase (EC 1.1.1.95), encoded by HMPREF1863_RS01070 or HMPREF1863_RS05320.
- 3-phosphonatooxypyruvate(3-) + L-glutamate → 2-Oxoglutarate + O-Phospho-L-serine in the cytoplasm. Phosphoserine Transaminase (EC 2.6.1.52), encoded by HMPREF1863_RS05315.
- H2O + O-Phospho-L-serine → phosphate + L-serine in the cytoplasm. Phosphoserine Phosphatase (L-Serine) (EC 3.1.3.3), encoded by HMPREF1863_RS01365.

Subsystem: Glycine, serine, alanine, and threonine metabolism